Lactobacillus acidipiscis strain ACA-DC 1533 (Tjmoutinho/Lactobacillus): alpha-Linolenic acid metabolism
Organism: Ligilactobacillus acidipiscis
3 reactions and 1 gene.
The model file names no subsystems; reactions are grouped by the subsystem or pathway that their identifiers have in BiGG, VMH, KEGG or MetaCyc, so a group may be only a fragment of its pathway.

- NAD + 3-Hydroxy-OPC8-CoA <=> NADH + H+ + 3-Oxo-OPC8-CoA in the cytosol. rxn07680 (EC 1.1.1.211, 1.1.1.35), encoded by 89059_._5_._peg_._2415.
- NAD + 3-Hydroxy-OPC4-CoA <=> NADH + H+ + 3-Oxo-OPC4-CoA in the cytosol. rxn07688 (EC 1.1.1.211, 1.1.1.35), encoded by 89059_._5_._peg_._2415.
- NAD + 3-Hydroxy-OPC6-CoA <=> NADH + H+ + 3-Oxo-OPC6-CoA in the cytosol. rxn07684 (EC 1.1.1.211, 1.1.1.35), encoded by 89059_._5_._peg_._2415.